Pathway: Flagellar assembly - Amycolatopsis sp. AA4
KEGG pathway amyc02040
Organism: Amycolatopsis sp. AA4 (Prokaryotes > Bacteria > Actinomycetota > Amycolatopsis)
Projected from a reference pathway through KEGG orthologs, so not all of it need apply to this organism.
Class: Cellular Processes > Cell motility

Genes:
- CU254_10855: RNA polymerase sigma factor [K03086]
- CU254_08035: FliA/WhiG family RNA polymerase sigma factor [K02405]
